# Biosynthesis of secondary metabolites - Fusarium poae (part 2 of 3)
KEGG pathway fpoa01110
Organism: Fusarium poae (Eukaryotes > Fungi > Ascomycetes > Sordariomycetes)
The steps and any description are KEGG's general ones. This genome's genes are matched to them by orthology.

## Ornithine-ammonia cycle (module M00978, partly present)
(2) L-Glutamine <=> Carbamoyl phosphate. 2 ATP + L-Glutamine + HCO3- + H2O <=> 2 ADP + Orthophosphate + L-Glutamate + Carbamoyl phosphate (R00575, EC 6.3.5.5). Catalysed by carbamoyl-phosphate synthase large subunit: ARG4 (FPOAC1_001306); carbamoyl-phosphate synthase small subunit: ARG2 (FPOAC1_012105); carbamoyl-phosphate synthase / aspartate carbamoyltransferase: FPOAC1_012011.
(3) Carbamoyl phosphate <=> L-Citrulline. Carbamoyl phosphate + L-Ornithine <=> Orthophosphate + L-Citrulline (R01398, EC 2.1.3.3). Catalysed by ornithine carbamoyltransferase: FPOAC1_009265.
(4) L-Citrulline <=> N-(L-Arginino)succinate. ATP + L-Citrulline + L-Aspartate <=> AMP + Diphosphate + N-(L-Arginino)succinate (R01954, EC 6.3.4.5). Catalysed by argininosuccinate synthase: FPOAC1_002085, FPOAC1_009072, FPOAC1_011497.
(5) N-(L-Arginino)succinate <=> L-Arginine. N-(L-Arginino)succinate <=> Fumarate + L-Arginine (R01086, EC 4.3.2.1). Catalysed by argininosuccinate lyase: FPOAC1_006889.
(6) L-Arginine <=> CO2 + Ammonia. Reaction R13308. No gene is listed for this step.

## Fusarinine C biosynthesis, ornithine => fusarinine C (module M01071, partly present)
(1) (R)-Mevalonate <=> Mevalonyl-CoA (R13751). Catalysed by mevalonyl-CoA ligase: FPOAC1_006798.
(2) Mevalonyl-CoA => Anhydromevalonyl-CoA. Reaction R13752. No gene is listed for this step.
(3) New starting compound: L-Ornithine => N5-Hydroxy-L-ornithine. L-Ornithine + NADH + H+ + Oxygen <=> N5-Hydroxy-L-ornithine + NAD+ + H2O (R10790, EC 1.14.13.196). Catalysed by L-ornithine N5-monooxygenase: SID1. Alternatively: Reaction R10789 (SID1), as in step 1 of module M01070.
(4) Anhydromevalonyl-CoA + N5-Hydroxy-L-ornithine => N5-Anhydromevalonyl-N5-hydroxy-L-ornithine. N5-Hydroxy-L-ornithine + Anhydromevalonyl-CoA <=> N5-Anhydromevalonyl-N5-hydroxy-L-ornithine + CoA (R13753, EC 2.3.1.-). Catalysed by N5-hydroxy-L-ornithine N5-transacylase: FPOAC1_006149, SAT14 (FPOAC1_006799), FPOAC1_009802.
(5) N5-Anhydromevalonyl-N5-hydroxy-L-ornithine => Fusarinine C. 3 N5-Anhydromevalonyl-N5-hydroxy-L-ornithine <=> Fusarinine C (R13754). Catalysed by fusarinine C synthase: NPS6 (FPOAC1_006151).

## Further reactions
  Cycloartenol <=> 24-Methylidenecycloartanol. Cycloartenol + S-Adenosyl-L-methionine <=> 24-Methylidenecycloartanol + S-Adenosyl-L-homocysteine (R07481, EC 2.1.1.41). Catalysed by sterol 24-C-methyltransferase: ERG6_1, ERG4.
  Cycloeucalenol <=> Obtusifoliol (R03775, EC 5.5.1.9). Catalysed by cycloeucalenol cycloisomerase: FPOAC1_010342.
  Obtusifoliol <=> 4alpha-Methyl-5alpha-ergosta-8,14,24(28)-trien-3beta-ol. Obtusifoliol + 3 [Reduced NADPH---hemoprotein reductase] + 3 Oxygen <=> 4alpha-Methyl-5alpha-ergosta-8,14,24(28)-trien-3beta-ol + Formate + 3 [Oxidized NADPH---hemoprotein reductase] + 4 H2O (R05731, EC 1.14.14.154). Catalysed by sterol 14alpha-demethylase: CYP51_1, CYP51_2, FPOAC1_009798.
  4alpha-Methyl-5alpha-ergosta-8,14,24(28)-trien-3beta-ol <=> 4alpha-Methylfecosterol. 4alpha-Methyl-5alpha-ergosta-8,14,24(28)-trien-3beta-ol + NADPH + H+ <=> 4alpha-Methylfecosterol + NADP+ (R07483, EC 1.3.1.70). Catalysed by Delta14-sterol reductase: FPOAC1_002455, FPOAC1_010314.
  4alpha-Methylfecosterol <=> 24-Methylenelophenol (R07484, EC 5.3.3.5). Catalysed by cholestenol Delta-isomerase: FPOAC1_008177, FPOAC1_009676.
  Delta7-Avenasterol <=> 5-Dehydroavenasterol. Delta7-Avenasterol + 2 Ferrocytochrome b5 + Oxygen + 2 H+ <=> 5-Dehydroavenasterol + 2 Ferricytochrome b5 + 2 H2O (R07486, EC 1.14.19.20). Catalysed by Delta7-sterol 5-desaturase: FPOAC1_002624, FPOAC1_007889.
  Versicolorin A <=> 6-Demethylsterigmatocystin (R10481). Catalysed by sterigmatocystin biosynthesis cytochrome P450 monooxygenase: FPOAC1_006706; NADPH-dependent reductase: FPOAC1_011534.
  OPC8-CoA <=> trans-2-Enoyl-OPC8-CoA. OPC8-CoA + FAD <=> trans-2-Enoyl-OPC8-CoA + FADH2 (R07888, EC 1.3.3.6). Catalysed by acyl-CoA oxidase: FPOAC1_002417.
  3-Oxo-OPC8-CoA <=> OPC6-CoA. OPC6-CoA + Acetyl-CoA <=> CoA + 3-Oxo-OPC8-CoA (R07891, EC 2.3.1.16). Catalysed by acetyl-CoA acyltransferase 1: FPOAC1_004352, FPOAC1_006700, FPOAC1_012157.
  OPC6-CoA <=> trans-2-Enoyl-OPC6-CoA. OPC6-CoA + FAD <=> trans-2-Enoyl-OPC6-CoA + FADH2 (R07892, EC 1.3.3.6). Catalysed by acyl-CoA oxidase: FPOAC1_002417.
  3-Oxo-OPC6-CoA <=> OPC4-CoA. OPC4-CoA + Acetyl-CoA <=> CoA + 3-Oxo-OPC6-CoA (R07895, EC 2.3.1.16). Catalysed by acetyl-CoA acyltransferase 1: FPOAC1_004352, FPOAC1_006700, FPOAC1_012157.
  OPC4-CoA <=> trans-2-Enoyl-OPC4-CoA. OPC4-CoA + FAD <=> trans-2-Enoyl-OPC4-CoA + FADH2 (R07896, EC 1.3.3.6). Catalysed by acyl-CoA oxidase: FPOAC1_002417.
  3-Oxo-OPC4-CoA <=> (+)-7-Isojasmonic acid CoA. (+)-7-Isojasmonic acid CoA + Acetyl-CoA <=> CoA + 3-Oxo-OPC4-CoA (R07899, EC 2.3.1.16). Catalysed by acetyl-CoA acyltransferase 1: FPOAC1_004352, FPOAC1_006700, FPOAC1_012157.
  4-Coumarate <=> p-Coumaroyl-CoA. ATP + 4-Coumarate + CoA <=> AMP + Diphosphate + p-Coumaroyl-CoA (R01616, EC 6.2.1.12). Catalysed by 4-coumarate--CoA ligase: FPOAC1_003327, FPOAC1_005986.
  ent-Kaurene <=> Kaur-16-en-18-ol. ent-Kaurene + [Reduced NADPH---hemoprotein reductase] + Oxygen <=> Kaur-16-en-18-ol + [Oxidized NADPH---hemoprotein reductase] + H2O (R06291, EC 1.14.14.86). Catalysed by ent-kaurene oxidase: FPOAC1_001978.
  Kaur-16-en-18-ol <=> Kaur-16-en-18-al. Kaur-16-en-18-ol + [Reduced NADPH---hemoprotein reductase] + Oxygen <=> Kaur-16-en-18-al + [Oxidized NADPH---hemoprotein reductase] + 2 H2O (R06292, EC 1.14.14.86). Catalysed by ent-kaurene oxidase: FPOAC1_001978.
  Kaur-16-en-18-al <=> Kaur-16-en-18-oic acid. Kaur-16-en-18-al + [Reduced NADPH---hemoprotein reductase] + Oxygen <=> Kaur-16-en-18-oic acid + [Oxidized NADPH---hemoprotein reductase] + H2O (R06293, EC 1.14.14.86). Catalysed by ent-kaurene oxidase: FPOAC1_001978.
  4-Hydroxybenzoate + all-trans-Polyprenyl diphosphate <=> 4-Hydroxy-3-polyprenylbenzoate. all-trans-Polyprenyl diphosphate + 4-Hydroxybenzoate <=> 4-Hydroxy-3-polyprenylbenzoate + Diphosphate (R05000, EC 2.5.1.39). Catalysed by 4-hydroxybenzoate polyprenyltransferase: FPOAC1_009449.
  2-Methoxy-6-all-trans-polyprenyl-1,4-benzoquinol <=> 5-Methoxy-2-methyl-3-(all-trans-polyprenyl)benzene-1,4-diol. S-Adenosyl-L-methionine + 2-Methoxy-6-all-trans-polyprenyl-1,4-benzoquinol <=> S-Adenosyl-L-homocysteine + 5-Methoxy-2-methyl-3-(all-trans-polyprenyl)benzene-1,4-diol (R09737, EC 2.1.1.201). Catalysed by 2-methoxy-6-polyprenyl-1,4-benzoquinol methylase: FPOAC1_012455.
  D-Fructose 6-phosphate <=> D-Mannose 6-phosphate. D-Mannose 6-phosphate <=> D-Fructose 6-phosphate (R00772, EC 5.3.1.8). Catalysed by mannose-6-phosphate isomerase: FPOAC1_006958, FPOAC1_008351.
  D-Mannose 6-phosphate <=> D-Mannose 1-phosphate (R01818, EC 5.4.2.8). Catalysed by phosphomannomutase: FPOAC1_006178, PMM1 (FPOAC1_010880).
  D-Mannose 1-phosphate <=> GDP-mannose. GTP + D-Mannose 1-phosphate <=> Diphosphate + GDP-mannose (R00885, EC 2.7.7.13). Catalysed by mannose-1-phosphate guanylyltransferase: MPG1 (FPOAC1_004905), FPOAC1_008329.
  L-Methionine <=> S-Adenosyl-L-methionine. Orthophosphate + Diphosphate + S-Adenosyl-L-methionine <=> ATP + L-Methionine + H2O (R00177, EC 2.5.1.6). Catalysed by S-adenosylmethionine synthetase: ETH1 (FPOAC1_000442).
  L-Aspartate 4-semialdehyde <=> (2S,4S)-4-Hydroxy-2,3,4,5-tetrahydrodipicolinate. L-Aspartate 4-semialdehyde + Pyruvate <=> (2S,4S)-4-Hydroxy-2,3,4,5-tetrahydrodipicolinate + H2O (R10147, EC 4.3.3.7). Catalysed by 4-hydroxy-tetrahydrodipicolinate synthase: FPOAC1_005510.
  Phosphoenolpyruvate <=> 3-Phosphonopyruvate (R00661, EC 5.4.2.9). Catalysed by phosphoenolpyruvate phosphomutase: FPOAC1_006409.
  L-Tryptophan <=> Tryptamine. L-Tryptophan <=> Tryptamine + CO2 (R00685, EC 4.1.1.105, 4.1.1.28). Catalysed by aromatic-L-amino-acid/L-tryptophan decarboxylase: FPOAC1_008390.
  Amylose <=> Starch (R02110, EC 2.4.1.18). Catalysed by 1,4-alpha-glucan branching enzyme: FPOAC1_006773.
  3-Geranylgeranylindole <=> 10,11-Epoxy-3-geranylgeranylindole. 3-Geranylgeranylindole + Oxygen + NADPH + H+ <=> 10,11-Epoxy-3-geranylgeranylindole + NADP+ + H2O (R10350, EC 1.14.13.-). Catalysed by FAD dependent monooxygenase: FPOAC1_009819.
  Emindole SB <=> 14,15-Epoxyemindole SB. Emindole SB + Oxygen + NADPH + H+ <=> 14,15-Epoxyemindole SB + NADP+ + H2O (R10351, EC 1.14.13.-). Catalysed by FAD dependent monooxygenase: FPOAC1_009819.
  Lycopene <=> gamma-Carotene (R05341, EC 5.5.1.19). Catalysed by 15-cis-phytoene synthase / lycopene beta-cyclase: FPOAC1_005423.
  4-(3-Methylbut-2-enyl)-L-tryptophan <=> 4-Dimethylallyl-L-abrine. 4-(3-Methylbut-2-enyl)-L-tryptophan + S-Adenosyl-L-methionine <=> 4-Dimethylallyl-L-abrine + S-Adenosyl-L-homocysteine (R10166, EC 2.1.1.261). Catalysed by 4-dimethylallyltryptophan N-methyltransferase: FPOAC1_004563.
  gamma-Carotene <=> beta-Carotene (R03824, EC 5.5.1.19). Catalysed by 15-cis-phytoene synthase / lycopene beta-cyclase: FPOAC1_005423.
  L-Arogenate <=> L-Phenylalanine. L-Arogenate <=> L-Phenylalanine + H2O + CO2 (R00691, EC 4.2.1.51). Catalysed by prephenate dehydratase: FPOAC1_008182.
  O-Acetyl-L-serine + Hydrogen sulfide <=> L-Cysteine. O-Acetyl-L-serine + Hydrogen sulfide <=> L-Cysteine + Acetate (R00897, EC 2.5.1.47). Catalysed by cysteine synthase: CYS12 (FPOAC1_000962), CYS17 (FPOAC1_011065); O-acetylhomoserine/O-acetylserine sulfhydrylase: FPOAC1_001524.
  3-Dehydroshikimate <=> 3,4-Dihydroxybenzoate. 3-Dehydroshikimate <=> 3,4-Dihydroxybenzoate + H2O (R01627, EC 4.2.1.118). Catalysed by 3-dehydroshikimate dehydratase: FPOAC1_006301, FPOAC1_008651.
  L-Histidine => Hercynine. L-Histidine + 3 S-Adenosyl-L-methionine + H+ <=> Hercynine + 3 S-Adenosyl-L-homocysteine (R01169, EC 2.1.1.44). Catalysed by L-histidine Nalpha-methyltransferase / hercynylcysteine S-oxide synthase: FPOAC1_005802, EGT1 (FPOAC1_008076).
  trans,trans-Farnesyl diphosphate <=> ditrans,polycis-Polyprenyl diphosphate. trans,trans-Farnesyl diphosphate + n Isopentenyl diphosphate <=> ditrans,polycis-Polyprenyl diphosphate + n Diphosphate (R05556, EC 2.5.1.87). Catalysed by ditrans,polycis-polyprenyl diphosphate synthase: FPOAC1_000310; dehydrodolichyl diphosphate syntase complex subunit NUS1: FPOAC1_001349.
  trans,trans-Farnesyl diphosphate <=> all-trans-Hexaprenyl diphosphate. trans,trans-Farnesyl diphosphate + 3 Isopentenyl diphosphate <=> all-trans-Hexaprenyl diphosphate + 3 Diphosphate (R09245, EC 2.5.1.83). Catalysed by hexaprenyl diphosphate synthase: FPOAC1_009679.
  trans,trans-Farnesyl diphosphate <=> S-Farnesyl protein. trans,trans-Farnesyl diphosphate + Protein-cysteine <=> S-Farnesyl protein + Diphosphate (R09844, EC 2.5.1.58). Catalysed by protein farnesyltransferase subunit beta: FPOAC1_004903; protein farnesyltransferase/geranylgeranyltransferase type-1 subunit alpha: FPOAC1_008878.
  S-Farnesyl protein <=> Protein C-terminal S-farnesyl-L-cysteine. S-Farnesyl protein + H2O <=> Protein C-terminal S-farnesyl-L-cysteine + Peptide (R09845, EC 3.4.24.84). Catalysed by STE24 endopeptidase: FPOAC1_008867; intramembrane prenyl-peptidase: FPOAC1_002723.
  Protein C-terminal S-farnesyl-L-cysteine <=> Protein C-terminal S-farnesyl-L-cysteine methyl ester. S-Adenosyl-L-methionine + Protein C-terminal S-farnesyl-L-cysteine <=> S-Adenosyl-L-homocysteine + Protein C-terminal S-farnesyl-L-cysteine methyl ester (R04496, EC 2.1.1.100). Catalysed by protein-S-isoprenylcysteine O-methyltransferase: FPOAC1_010415.
  Farnesylcysteine <=> 2-trans,6-trans-Farnesal. Farnesylcysteine + Oxygen + H2O <=> 2-trans,6-trans-Farnesal + L-Cysteine + Hydrogen peroxide (R09562, EC 1.8.3.5, 1.8.3.6). Catalysed by prenylcysteine oxidase / farnesylcysteine lyase: FPOAC1_009021.
  Lanosterol <=> 4,4-Dimethyl-5alpha-cholesta-8,14,24-trien-3beta-ol. Lanosterol + 6 Reduced ferredoxin + 6 H+ + 3 Oxygen <=> 4,4-Dimethyl-5alpha-cholesta-8,14,24-trien-3beta-ol + Formate + 6 Oxidized ferredoxin + 4 H2O (R12323, EC 1.14.15.36). Catalysed by sterol 14alpha-demethylase: CYP51_1, CYP51_2, FPOAC1_009798.
  Acyl-carrier protein + Malonyl-CoA <=> Malonyl-[acyl-carrier protein]. Malonyl-CoA + Acyl-carrier protein <=> CoA + Malonyl-[acyl-carrier protein] (R01626, EC 2.3.1.39). Catalysed by [acyl-carrier-protein] S-malonyltransferase: FPOAC1_003040.
  Acetyl-CoA + Oxaloacetate <=> Citrate. ATP + Citrate + CoA <=> ADP + Orthophosphate + Acetyl-CoA + Oxaloacetate (R00352, EC 2.3.3.8). Catalysed by ATP citrate (pro-S)-lyase: FPOAC1_009003, FPOAC1_009004.
  Acetyl-CoA <=> Malonyl-CoA. ATP + Acetyl-CoA + HCO3- <=> ADP + Orthophosphate + Malonyl-CoA (R00742, EC 6.4.1.2). Catalysed by acetyl-CoA carboxylase / biotin carboxylase 1: ACC1 (FPOAC1_010287).
  Acetaldehyde <=> Acetate. Acetaldehyde + NAD+ + H2O <=> Acetate + NADH + H+ (R00710, EC 1.2.1.3). Catalysed by aldehyde dehydrogenase (NAD+): FPOAC1_000123, CLAH10 (FPOAC1_001056), FPOAC1_002299, FPOAC1_002403, FPOAC1_002429, FPOAC1_002507, FPOAC1_006646, FPOAC1_008789, FPOAC1_009740.
  Acetate <=> Acetyl-CoA. ATP + Acetate + CoA <=> AMP + Diphosphate + Acetyl-CoA (R00235, EC 6.2.1.1). Catalysed by acetyl-CoA synthetase: ACU5_1 (FPOAC1_000341), ACU5_2 (FPOAC1_001858).
  Propanoyl-CoA + Acetyl-CoA <=> 2-Methylacetoacetyl-CoA. Propanoyl-CoA + Acetyl-CoA <=> CoA + 2-Methylacetoacetyl-CoA (R00927, EC 2.3.1.16). Catalysed by acetyl-CoA acyltransferase 1: FPOAC1_004352, FPOAC1_006700, FPOAC1_012157.
  cis-beta-D-Glucosyl-2-hydroxycinnamate <=> cis-2-Hydroxycinnamate. cis-beta-D-Glucosyl-2-hydroxycinnamate + H2O <=> cis-2-Hydroxycinnamate + D-Glucose (R04998, EC 3.2.1.21). Catalysed by beta-glucosidase: FPOAC1_011051; beta-glucosidase: FPOAC1_000192, FPOAC1_000805, FPOAC1_002759, FPOAC1_004730, FPOAC1_005766, FPOAC1_005790, FPOAC1_005961, CEL3B (FPOAC1_006278), FPOAC1_007230, FPOAC1_007784, FPOAC1_007834, FPOAC1_010313, FPOAC1_012555, FPOAC1_013555.
  trans-Cinnamate <=> Cinnamoyl-CoA. ATP + trans-Cinnamate + CoA <=> AMP + Diphosphate + Cinnamoyl-CoA (R02255, EC 6.2.1.12). Catalysed by 4-coumarate--CoA ligase: FPOAC1_003327, FPOAC1_005986.
  Very-long-chain acyl-CoA + Malonyl-CoA <=> Very-long-chain 3-oxoacyl-CoA. Very-long-chain acyl-CoA + Malonyl-CoA <=> Very-long-chain 3-oxoacyl-CoA + CO2 + CoA (R10825, EC 2.3.1.199). Catalysed by fatty acid elongase 3: FPOAC1_011134.
  Malonyl-CoA <=> Dodecanoyl-[acyl-carrier protein]. Malonyl-CoA + Acetyl-CoA <=> Dodecanoyl-[acyl-carrier protein] (R11671). Catalysed by 3-oxoacyl-[acyl-carrier protein] reductase: FPOAC1_003558, FPOAC1_005824, FPOAC1_006480, FPOAC1_009967, FPOAC1_010141, FPOAC1_012537; [acyl-carrier-protein] S-malonyltransferase: FPOAC1_003040.
  4-Hydroxybenzoate + all-trans-Nonaprenyl diphosphate <=> 3-Nonaprenyl-4-hydroxybenzoate. all-trans-Nonaprenyl diphosphate + 4-Hydroxybenzoate <=> Diphosphate + 3-Nonaprenyl-4-hydroxybenzoate (R07273, EC 2.5.1.39). Catalysed by 4-hydroxybenzoate polyprenyltransferase: FPOAC1_009449.
  Versicolorin B <=> Dihydrodemethylsterigmatocystin (R10480). Catalysed by sterigmatocystin biosynthesis cytochrome P450 monooxygenase: FPOAC1_006706; NADPH-dependent reductase: FPOAC1_011534.
  L-Aspartate <=> Oxaloacetate. L-Aspartate + 2-Oxoglutarate <=> Oxaloacetate + L-Glutamate (R00355, EC 2.6.1.1). Catalysed by aspartate aminotransferase, cytoplasmic: FPOAC1_009862, FPOAC1_011905; aspartate aminotransferase, mitochondrial: GOT2.
  Oxaloacetate <=> Phosphoenolpyruvate. ATP + Oxaloacetate <=> ADP + Phosphoenolpyruvate + CO2 (R00341, EC 4.1.1.49). Catalysed by phosphoenolpyruvate carboxykinase (ATP): ACU6 (FPOAC1_004721).
  Pyruvate <=> Phosphoenolpyruvate. ATP + Pyruvate <=> ADP + Phosphoenolpyruvate (R00200, EC 2.7.1.40). Catalysed by pyruvate kinase: PKI1 (FPOAC1_011319).
  Pyruvate <=> Acetyl-CoA. Pyruvate + CoA + NAD+ <=> Acetyl-CoA + CO2 + NADH + H+ (R00209, EC 1.2.1.104). Catalysed by pyruvate dehydrogenase E1 component subunit alpha: PDA1 (FPOAC1_008213); pyruvate dehydrogenase E1 component subunit beta: PDB1 (FPOAC1_005132); dihydrolipoyl dehydrogenase: FPOAC1_008217, LPD1; pyruvate dehydrogenase E2 component (dihydrolipoyllysine-residue acetyltransferase): MRP3 (FPOAC1_006620).
  Caffeate <=> Caffeoyl-CoA. ATP + Caffeate + CoA <=> AMP + Diphosphate + Caffeoyl-CoA (R01943, EC 6.2.1.12). Catalysed by 4-coumarate--CoA ligase: FPOAC1_003327, FPOAC1_005986.
  Ferulate <=> Feruloyl-CoA. ATP + Ferulate + CoA <=> AMP + Diphosphate + Feruloyl-CoA (R02194, EC 6.2.1.12). Catalysed by 4-coumarate--CoA ligase: FPOAC1_003327, FPOAC1_005986.
  Sinapyl alcohol <=> Syringyl lignin (R03919, EC 1.11.1.21). Catalysed by catalase-peroxidase: FPOAC1_005323, KATG2 (FPOAC1_006287).
  Sinapate <=> Sinapoyl-CoA. ATP + Sinapate + CoA <=> AMP + Diphosphate + Sinapoyl-CoA (R02221, EC 6.2.1.12). Catalysed by 4-coumarate--CoA ligase: FPOAC1_003327, FPOAC1_005986.
  5-Hydroxyferulic acid <=> 5-Hydroxyferuloyl-CoA. 5-Hydroxyferulic acid + CoA + ATP <=> 5-Hydroxyferuloyl-CoA + AMP + Diphosphate (R06583, EC 6.2.1.12). Catalysed by 4-coumarate--CoA ligase: FPOAC1_003327, FPOAC1_005986.
  3,4-Dihydroxy-L-phenylalanine <=> Dopamine. 3,4-Dihydroxy-L-phenylalanine <=> Dopamine + CO2 (R02080, EC 4.1.1.28). Catalysed by aromatic-L-amino-acid/L-tryptophan decarboxylase: FPOAC1_008390.
  Dopamine <=> 3,4-Dihydroxyphenylacetaldehyde. Dopamine + H2O + Oxygen <=> 3,4-Dihydroxyphenylacetaldehyde + Ammonia + Hydrogen peroxide (R04300, EC 1.4.3.21, 1.4.3.4). Catalysed by monoamine oxidase: FPOAC1_000829, FPOAC1_008414, FPOAC1_013473, FPOAC1_013491; primary-amine oxidase: FPOAC1_000040, FPOAC1_002401, FPOAC1_002408, FPOAC1_002512, FPOAC1_003763, FPOAC1_005640, FPOAC1_012112, FPOAC1_013341.
  L-Tyrosine <=> 3,4-Dihydroxy-L-phenylalanine. L-Tyrosine + Oxygen <=> 3,4-Dihydroxy-L-phenylalanine + H2O (R00731, EC 1.14.18.1). Catalysed by tyrosinase: FPOAC1_000058, FPOAC1_002118, FPOAC1_004095, FPOAC1_005287, FPOAC1_005720, FPOAC1_005917, FPOAC1_006217, FPOAC1_006996, FPOAC1_007384, FPOAC1_007676, FPOAC1_008055, FPOAC1_009825, FPOAC1_012139.
  L-Tyrosine <=> 3-(4-Hydroxyphenyl)pyruvate. L-Tyrosine + 2-Oxoglutarate <=> 3-(4-Hydroxyphenyl)pyruvate + L-Glutamate (R00734, EC 2.6.1.1, 2.6.1.5, 2.6.1.57, 2.6.1.9). Catalysed by histidinol-phosphate aminotransferase: FPOAC1_012002; aromatic amino acid aminotransferase I / 2-aminoadipate transaminase: FPOAC1_001382; aspartate aminotransferase, cytoplasmic: FPOAC1_009862, FPOAC1_011905; aspartate aminotransferase, mitochondrial: GOT2.
  L-Tyrosine <=> Tyramine. L-Tyrosine <=> Tyramine + CO2 (R00736, EC 4.1.1.28). Catalysed by aromatic-L-amino-acid/L-tryptophan decarboxylase: FPOAC1_008390.
  Tyramine <=> Dopamine. Tyramine + Oxygen + NADH + H+ <=> Dopamine + NAD+ + H2O (R02383, EC 1.14.18.1). Catalysed by tyrosinase: FPOAC1_000058, FPOAC1_002118, FPOAC1_004095, FPOAC1_005287, FPOAC1_005720, FPOAC1_005917, FPOAC1_006217, FPOAC1_006996, FPOAC1_007384, FPOAC1_007676, FPOAC1_008055, FPOAC1_009825, FPOAC1_012139.
  Coniferyl alcohol <=> Guaiacyl lignin (R02596, EC 1.11.1.21). Catalysed by catalase-peroxidase: FPOAC1_005323, KATG2.
  4-Coumaryl alcohol <=> p-Hydroxyphenyl lignin (R04007, EC 1.11.1.21). Catalysed by catalase-peroxidase: FPOAC1_005323, KATG2.
  Geranylgeranyl diphosphate <=> all-trans-Hexaprenyl diphosphate. Geranylgeranyl diphosphate + 2 Isopentenyl diphosphate <=> all-trans-Hexaprenyl diphosphate + 2 Diphosphate (R09246, EC 2.5.1.82). Catalysed by hexaprenyl diphosphate synthase: FPOAC1_009679.
  Dimethylallyl diphosphate <=> tRNA containing 6-isopentenyladenosine. Dimethylallyl diphosphate + tRNA adenine <=> Diphosphate + tRNA containing 6-isopentenyladenosine (R01122, EC 2.5.1.75). Catalysed by tRNA dimethylallyltransferase: FPOAC1_012787.
  Menaquinone <=> Menaquinol. Menaquinone + H+ + NADH <=> Menaquinol + NAD+ (R02964, EC 1.6.5.2). Catalysed by NAD(P)H dehydrogenase (quinone): ALTA7 (FPOAC1_001508).
  Phylloquinol <=> Phylloquinone. Phylloquinone + NADH + H+ <=> Phylloquinol + NAD+ (R03816, EC 1.6.5.2). Catalysed by NAD(P)H dehydrogenase (quinone): ALTA7.
  L-Glutamate <=> 2-Oxoglutarate. 2 L-Glutamate + NAD+ <=> L-Glutamine + 2-Oxoglutarate + NADH + H+ (R00093, EC 1.4.1.14). Catalysed by glutamate synthase (NADH): GLT1 (FPOAC1_001542).
  2-Oxoglutarate <=> (R)-2-Hydroxybutane-1,2,4-tricarboxylate. Acetyl-CoA + H2O + 2-Oxoglutarate <=> (R)-2-Hydroxybutane-1,2,4-tricarboxylate + CoA (R00271, EC 2.3.3.14). Catalysed by homocitrate synthase: LYS1_1 (FPOAC1_006422), LYS1_2 (FPOAC1_009794).
  (R)-2-Hydroxybutane-1,2,4-tricarboxylate <=> (Z)-But-1-ene-1,2,4-tricarboxylate. (R)-2-Hydroxybutane-1,2,4-tricarboxylate <=> (Z)-But-1-ene-1,2,4-tricarboxylate + H2O (R03444, EC 4.2.1.-). Catalysed by homoaconitase: FPOAC1_003292.
  2-Oxoglutarate <=> Succinyl-CoA. 2-Oxoglutarate + CoA + NAD+ <=> Succinyl-CoA + CO2 + NADH + H+ (R08549, EC 1.2.1.105). Catalysed by 2-oxoglutarate dehydrogenase E1 component: KGD1 (FPOAC1_006768); dihydrolipoyl dehydrogenase: FPOAC1_008217, LPD1; 2-oxoglutarate dehydrogenase E2 component (dihydrolipoamide succinyltransferase): FPOAC1_009691, KGD2 (FPOAC1_011772).
  L-Glutamate <=> L-Glutamyl 5-phosphate. ATP + L-Glutamate <=> ADP + L-Glutamyl 5-phosphate (R00239, EC 2.7.2.11). Catalysed by glutamate 5-kinase: FPOAC1_010711.
  L-Glutamate <=> N-Acetyl-L-glutamate. Acetyl-CoA + L-Glutamate <=> CoA + N-Acetyl-L-glutamate (R00259, EC 2.3.1.1). Catalysed by amino-acid N-acetyltransferase: FPOAC1_002054; glutamate N-acetyltransferase / amino-acid N-acetyltransferase: FPOAC1_009068.
  N-Acetyl-L-glutamate <=> N-Acetyl-L-glutamate 5-phosphate. ATP + N-Acetyl-L-glutamate <=> ADP + N-Acetyl-L-glutamate 5-phosphate (R02649, EC 2.7.2.8). Catalysed by N-acetyl-gamma-glutamyl-phosphate reductase / acetylglutamate kinase: FPOAC1_012784.
  Uroporphyrinogen I <=> Coproporphyrinogen I. Uroporphyrinogen I <=> Coproporphyrinogen I + 4 CO2 (R04972, EC 4.1.1.37). Catalysed by uroporphyrinogen decarboxylase: FPOAC1_001460.
  Coproporphyrinogen III <=> Coproporphyrin III. Coproporphyrinogen III + 3 Oxygen <=> Coproporphyrin III + 3 Hydrogen peroxide (R04178, EC 1.3.3.15). Catalysed by protoporphyrinogen/coproporphyrinogen III oxidase: FPOAC1_001378.
  Heme <=> Heme O. Heme + H2O + trans,trans-Farnesyl diphosphate <=> Heme O + Diphosphate (R07411, EC 2.5.1.141). Catalysed by heme o synthase: COX10 (FPOAC1_011341).
  Heme O <=> Heme A. Heme O + H2O + 2 Acceptor <=> Heme A + 2 Reduced acceptor (R07412, EC 1.17.99.9). Catalysed by heme a synthase: FPOAC1_004891.
  3-Phospho-D-glycerate <=> 3-Phospho-D-glyceroyl phosphate. ATP + 3-Phospho-D-glycerate <=> ADP + 3-Phospho-D-glyceroyl phosphate (R01512, EC 2.7.2.3). Catalysed by phosphoglycerate kinase: PGK1 (FPOAC1_006421).
  3-Phospho-D-glycerate <=> 3-Phosphonooxypyruvate. 3-Phospho-D-glycerate + NAD+ <=> 3-Phosphonooxypyruvate + NADH + H+ (R01513, EC 1.1.1.95). Catalysed by D-3-phosphoglycerate dehydrogenase / 2-oxoglutarate reductase: SER33 (FPOAC1_011262), FPOAC1_012180.
  L-Serine <=> Pyruvate. L-Serine <=> Pyruvate + Ammonia (R00220, EC 4.3.1.17, 4.3.1.19). Catalysed by threonine dehydratase: FPOAC1_000308, FPOAC1_003203, FPOAC1_005496; L-serine/L-threonine ammonia-lyase: FPOAC1_010937.
  L-Serine <=> O-Phospho-L-serine. O-Phospho-L-serine + H2O <=> L-Serine + Orthophosphate (R00582, EC 3.1.3.3). Catalysed by phosphoserine phosphatase: FPOAC1_004640.
  O-Phospho-L-serine <=> 3-Phosphonooxypyruvate. O-Phospho-L-serine + 2-Oxoglutarate <=> 3-Phosphonooxypyruvate + L-Glutamate (R04173, EC 2.6.1.52). Catalysed by phosphoserine aminotransferase: FPOAC1_008466.
  L-Serine <=> L-Cysteine. L-Serine + Hydrogen sulfide <=> L-Cysteine + H2O (R00891, EC 4.2.1.22). Catalysed by cystathionine beta-synthase: FPOAC1_010249.
  L-Serine <=> L-Cystathionine. L-Serine + L-Homocysteine <=> L-Cystathionine + H2O (R01290, EC 4.2.1.22). Catalysed by cystathionine beta-synthase: FPOAC1_010249.
  L-Cystathionine <=> L-Cysteine. L-Cystathionine + H2O <=> L-Cysteine + Ammonia + 2-Oxobutanoate (R01001, EC 4.4.1.1). Catalysed by cystathionine gamma-lyase: CYS3 (FPOAC1_001266).
  L-Cystathionine <=> L-Homocysteine. L-Cystathionine + H2O <=> L-Homocysteine + Ammonia + Pyruvate (R01286, EC 4.4.1.13). Catalysed by cysteine-S-conjugate beta-lyase: MET2 (FPOAC1_002045).
  2-Oxo-5-methylthiopentanoic acid <=> Homomethionine. 2-Oxo-5-methylthiopentanoic acid + L-Amino acid <=> Homomethionine + 2-Oxo acid (R08622, EC 2.6.1.-). Catalysed by branched-chain amino acid aminotransferase: FPOAC1_007041, FPOAC1_008644, FPOAC1_011493, BAT1, FpAPS4.
  L-Homocysteine <=> L-Methionine. 5-Methyltetrahydropteroyltri-L-glutamate + L-Homocysteine <=> Tetrahydropteroyltri-L-glutamate + L-Methionine (R04405, EC 2.1.1.14). Catalysed by 5-methyltetrahydropteroyltriglutamate--homocysteine methyltransferase: MET26 (FPOAC1_009552).
  L-Homocysteine <=> L-Methionine. S-Methyl-L-methionine + L-Homocysteine <=> 2 L-Methionine (R11063, EC 2.1.1.10). Catalysed by homocysteine S-methyltransferase: FPOAC1_012482.
  2-Phospho-D-glycerate <=> Phosphoenolpyruvate. 2-Phospho-D-glycerate <=> Phosphoenolpyruvate + H2O (R00658, EC 4.2.1.11). Catalysed by enolase 1/2/3: EMP7 (FPOAC1_001446).
  2-Phospho-D-glycerate <=> 3-Phospho-D-glycerate (R01518, EC 5.4.2.12). Catalysed by 2,3-bisphosphoglycerate-independent phosphoglycerate mutase: FPOAC1_009023.
  Ammonia <=> L-Glutamine. L-Glutamine + H2O <=> L-Glutamate + Ammonia (R00256, EC 6.3.5.5). Catalysed by carbamoyl-phosphate synthase large subunit: ARG4; carbamoyl-phosphate synthase small subunit: ARG2; carbamoyl-phosphate synthase / aspartate carbamoyltransferase: FPOAC1_012011.
  L-Proline <=> (S)-1-Pyrroline-5-carboxylate. L-Proline + NAD+ <=> (S)-1-Pyrroline-5-carboxylate + NADH + H+ (R01248, EC 1.5.1.2). Catalysed by pyrroline-5-carboxylate reductase: FPOAC1_005432, FPOAC1_006340, P5CR (FPOAC1_011031), FpAPS3 (FPOAC1_013745).
  L-Proline <=> (S)-1-Pyrroline-5-carboxylate. L-Proline + NADP+ <=> (S)-1-Pyrroline-5-carboxylate + NADPH + H+ (R01251, EC 1.5.1.2). Catalysed by pyrroline-5-carboxylate reductase: FPOAC1_005432, FPOAC1_006340, P5CR, FpAPS3.
  ATP + Glycerol <=> ADP + sn-Glycerol 3-phosphate (R00847, EC 2.7.1.30). Catalysed by glycerol kinase: FPOAC1_004666, FPOAC1_005608.
  Links sn-Glycerol 3-phosphate and Glycerol. sn-Glycerol 3-phosphate + H2O <=> Glycerol + Orthophosphate (R00841, EC 3.1.3.21). Catalysed by glycerol-1-phosphatase: FPOAC1_010860.
  ATP + Glycerone <=> ADP + Glycerone phosphate (R01011, EC 2.7.1.29). Catalysed by triose/dihydroxyacetone kinase / FAD-AMP lyase (cyclizing): FPOAC1_010775, FPOAC1_013122.
  ADP <=> ATP. ATP + H2O <=> ADP + Orthophosphate (R00086, EC 3.6.1.5). Catalysed by Golgi apyrase: FPOAC1_006729.
  Links 1-Acylglycerol and Glycerol. 1-Acylglycerol + H2O <=> Glycerol + Fatty acid (R01351, EC 3.1.1.23). Catalysed by acylglycerol lipase: FPOAC1_001993; acylglycerol lipase: FPOAC1_010533.
  Links D-Glyceraldehyde and D-Glycerate. D-Glyceraldehyde + NAD+ + H2O <=> D-Glycerate + NADH + H+ (R01752, EC 1.2.1.3). Catalysed by aldehyde dehydrogenase (NAD+): FPOAC1_000123, CLAH10, FPOAC1_002299, FPOAC1_002403, FPOAC1_002429, FPOAC1_002507, FPOAC1_006646, FPOAC1_008789, FPOAC1_009740.
  Links Triacylglycerol and 1,2-Diacyl-sn-glycerol. Triacylglycerol + H2O <=> 1,2-Diacyl-sn-glycerol + Fatty acid (R02250, EC 3.1.1.3). Catalysed by triacylglycerol lipase: FPOAC1_003104; TAG lipase / steryl ester hydrolase / phospholipase A2 / LPA acyltransferase: FPOAC1_011349; TAG lipase / lysophosphatidylethanolamine acyltransferase: FPOAC1_000538; lipase ATG15: ATG15 (FPOAC1_002639).
  1,2-Diacyl-sn-glycerol <=> Phosphatidate. Phosphatidate + H2O <=> 1,2-Diacyl-sn-glycerol + Orthophosphate (R02239, EC 3.1.3.4). Catalysed by phosphatidate phosphatase LPIN: FPOAC1_000918; diacylglycerol diphosphate phosphatase / phosphatidate phosphatase: FPOAC1_008312.
  CDP-diacylglycerol <=> Phosphatidylserine. CDP-diacylglycerol + L-Serine <=> CMP + Phosphatidylserine (R01800, EC 2.7.8.8). Catalysed by CDP-diacylglycerol---serine O-phosphatidyltransferase: PPS1 (FPOAC1_009367).
  Phosphatidylserine <=> Phosphatidylethanolamine. Phosphatidylserine <=> Phosphatidylethanolamine + CO2 (R02055, EC 4.1.1.65). Catalysed by phosphatidylserine decarboxylase: FPOAC1_001974, FPOAC1_002133, FPOAC1_003089.
  Phosphatidylethanolamine <=> Phosphatidate. Phosphatidylethanolamine + H2O <=> Ethanolamine + Phosphatidate (R02051, EC 3.1.4.4). Catalysed by phospholipase D1/2: FPOAC1_002100, FPOAC1_002995, FPOAC1_009159.
  Phosphatidate <=> CDP-diacylglycerol. CTP + Phosphatidate <=> Diphosphate + CDP-diacylglycerol (R01799, EC 2.7.7.41). Catalysed by phosphatidate cytidylyltransferase: FPOAC1_006694.
  Phosphatidylcholine <=> Phosphatidate. Phosphatidylcholine + H2O <=> Phosphatidate + Choline (R01310, EC 3.1.4.4). Catalysed by phospholipase D1/2: FPOAC1_002100, FPOAC1_002995, FPOAC1_009159.
  Phosphatidate <=> 1-Acyl-sn-glycerol 3-phosphate. Phosphatidate + CoA <=> 1-Acyl-sn-glycerol 3-phosphate + Acyl-CoA (R02241, EC 2.3.1.51). Catalysed by lysophosphatidate acyltransferase: FPOAC1_010367; lysophospholipid acyltransferase: FPOAC1_002725; TAG lipase / steryl ester hydrolase / phospholipase A2 / LPA acyltransferase: FPOAC1_011349; 1-acylglycerol-3-phosphate O-acyltransferase: FPOAC1_002197.
  Phosphatidylcholine <=> 1,2-Diacyl-sn-glycerol. Phosphatidylcholine + H2O <=> 1,2-Diacyl-sn-glycerol + Choline phosphate (R01312, EC 3.1.4.3). Catalysed by phospholipase C: FPOAC1_003786.
  Links 1,2-Diacyl-sn-glycerol and Triacylglycerol. Phospholipid + 1,2-Diacyl-sn-glycerol <=> Lysophospholipid + Triacylglycerol (R05333, EC 2.3.1.158). Catalysed by phospholipid:diacylglycerol acyltransferase: FPOAC1_009372.
  Links Triacylglycerol and 1,2-Diacyl-sn-glycerol. Triacylglycerol + CoA <=> 1,2-Diacyl-sn-glycerol + Acyl-CoA (R02251, EC 2.3.1.20). Catalysed by diacylglycerol O-acyltransferase 1: FPOAC1_010414.
  1,2-Diacyl-sn-glycerol <=> Phosphatidate. CTP + 1,2-Diacyl-sn-glycerol <=> CDP + Phosphatidate (R09944, EC 2.7.1.174). Catalysed by diacylglycerol kinase (CTP): FPOAC1_009630.
  Phosphatidylcholine <=> (9Z,12Z,15Z)-Octadecatrienoic acid. Phosphatidylcholine + H2O <=> 1-Acyl-sn-glycero-3-phosphocholine + (9Z,12Z,15Z)-Octadecatrienoic acid (R07859, EC 3.1.1.4). Catalysed by TAG lipase / steryl ester hydrolase / phospholipase A2 / LPA acyltransferase: FPOAC1_011349; cytosolic phospholipase A2: FPOAC1_002095, FPOAC1_005525.
  Phosphatidylethanolamine <=> 1,2-Diacyl-sn-glycerol. Phosphatidylethanolamine + H2O <=> 1,2-Diacyl-sn-glycerol + Ethanolamine phosphate (R02052, EC 3.1.4.3). Catalysed by phospholipase C: FPOAC1_003786.
  Phosphatidylethanolamine <=> Phosphatidyl-N-methylethanolamine. S-Adenosyl-L-methionine + Phosphatidylethanolamine <=> S-Adenosyl-L-homocysteine + Phosphatidyl-N-methylethanolamine (R02056, EC 2.1.1.17). Catalysed by phosphatidylethanolamine/phosphatidyl-N-methylethanolamine N-methyltransferase: CHOL2 (FPOAC1_004736); phosphatidylethanolamine N-methyltransferase: CHO2 (FPOAC1_008635).
  Phosphatidyl-N-methylethanolamine <=> Phosphatidyl-N-dimethylethanolamine. S-Adenosyl-L-methionine + Phosphatidyl-N-methylethanolamine <=> S-Adenosyl-L-homocysteine + Phosphatidyl-N-dimethylethanolamine (R03424, EC 2.1.1.71). Catalysed by phosphatidylethanolamine/phosphatidyl-N-methylethanolamine N-methyltransferase: CHOL2.
  Phosphatidyl-N-dimethylethanolamine <=> Phosphatidylcholine. S-Adenosyl-L-methionine + Phosphatidyl-N-dimethylethanolamine <=> S-Adenosyl-L-homocysteine + Phosphatidylcholine (R01320, EC 2.1.1.71). Catalysed by phosphatidylethanolamine/phosphatidyl-N-methylethanolamine N-methyltransferase: CHOL2.
  Phosphatidylethanolamine <=> 1,2-Diacyl-sn-glycerol. CDP-ethanolamine + 1,2-Diacyl-sn-glycerol <=> CMP + Phosphatidylethanolamine (R02057, EC 2.7.8.1). Catalysed by ethanolaminephosphotransferase: FPOAC1_004833, FPOAC1_012273.
  ADP <=> ATP. ATP + NDP <=> ADP + Nucleoside triphosphate (R00331, EC 2.7.4.6). Catalysed by nucleoside-diphosphate kinase: NDK1 (FPOAC1_008935).
  L-Ornithine <=> L-Glutamate 5-semialdehyde. L-Ornithine + 2-Oxoglutarate <=> L-Glutamate 5-semialdehyde + L-Glutamate (R00667, EC 2.6.1.13). Catalysed by ornithine--oxo-acid transaminase: FPOAC1_008119.
  L-Glutamate 5-semialdehyde <=> L-Glutamyl 5-phosphate. L-Glutamate 5-semialdehyde + Orthophosphate + NADP+ <=> L-Glutamyl 5-phosphate + NADPH + H+ (R03313, EC 1.2.1.41). Catalysed by glutamate-5-semialdehyde dehydrogenase: FPOAC1_003206.
  N-Acetyl-L-glutamate 5-semialdehyde <=> N-Acetyl-L-glutamate 5-phosphate. N-Acetyl-L-glutamate 5-semialdehyde + Orthophosphate + NADP+ <=> N-Acetyl-L-glutamate 5-phosphate + NADPH + H+ (R03443, EC 1.2.1.38). Catalysed by N-acetyl-gamma-glutamyl-phosphate reductase / acetylglutamate kinase: FPOAC1_012784.
